A KEGG organism pathway
Organism: rtea
Projected from a reference pathway through KEGG orthologs, so not all of it need apply to this organism.

Reactions
- 5-Fluoromuconolactone => 2-Maleylacetate. 5-Fluoromuconolactone + H2O <=> 2-Maleylacetate + Hydrofluoric acid (R08120, EC 3.1.1.45). Catalysed by carboxymethylenebutenolidase: HK414_25735.
- 4-Fluoromuconolactone => 2-Maleylacetate. 4-Fluoromuconolactone + H2O <=> 2-Maleylacetate + Hydrofluoric acid (R08121, EC 3.1.1.45). Catalysed by carboxymethylenebutenolidase: HK414_25735.

Name of this pathway: Fluorobenzoate degradation - rtea
KEGG pathway rtea00364
Class: Metabolism > Xenobiotics biodegradation and metabolism
